One subsystem of AGORA2 Escherichia coli 2 4168, a genome-scale metabolic model of Escherichia coli 2 4168, version 2.01: 27 reactions and 29 genes.

- cellobiose + Water -> 2 D-glucose in the cytosol. 1,4-beta-D-Glucan glucohydrolase (EC 3.2.1.21), encoded by WP_000871512.1.
- Water + alpha-Methyl-D-glucoside <-> D-glucose + methanol in the cytosol. beta-glucosidase (methyl-alpha-D-glucoside) (EC 3.2.1.21), encoded by WP_000871512.1.
- Water + beta-Methylglucoside <-> D-glucose + methanol in the cytosol. beta-glucosidase (EC 3.2.1.21), encoded by WP_000871512.1.
- Maltose + hydrogenphosphate <-> beta D-Glucose 1-phosphate + D-glucose in the cytosol. Maltose phosphorylase (EC 2.4.1.8), encoded by EC24168_RS00515 and EC24168_RS00515.
- hydrogenphosphate + Trehalose <-> beta D-Glucose 1-phosphate + D-glucose in the cytosol. alpha,alpha-Trehalose:orthophosphate beta-D-glucosyltransferase (EC 2.4.1.64), encoded by EC24168_RS00515 and EC24168_RS00515.
- 2 Sucrose <-> 1F-beta-D-Fructosylsucrose + D-glucose in the cytosol. Sucrose:sucrose 1F-beta-D-fructosyltransferase, encoded by WP_001307697.1 or EC24168_RS02550.
- ATP + cellobiose -> 6-Phospho-beta-D-glucosyl-(1,4)-D-glucose + ADP + proton in the cytosol. beta-glucoside kinase, cellobiose kinase, encoded by WP_001116592.1 or EC24168_RS01700.
- ADP alpha-D-glucoside(2-) -> ADP + Glycogen + proton in the cytosol. glycogen synthase (ADPGlc) (EC 2.4.1.21), encoded by EC24168_RS10400.
- Glycogen + hydrogenphosphate -> D-Glucose 1-phosphate in the cytosol. glycogen phosphorylase, encoded by (EC24168_RS10455 or WP_000081909.1) or (EC24168_RS10405 or WP_000993449.1).
- 3-Phospho-D-glyceroyl phosphate + D-Glucose 1-phosphate -> 3-Phospho-D-glycerate + Alpha-D-Glucose 1,6-bisphosphate in the cytosol. 3 phospho D glyceroyl phosphate alpha D glucose 1 phosphate 6 phosphotransferase, encoded by EC24168_RS20040.
- 2 D-Glucose 1-phosphate + proton -> Alpha-D-Glucose 1,6-bisphosphate + D-glucose in the cytosol. D Glucose 1 phosphate D glucose 1 phosphate 6 phosphotransferase irreversible, encoded by WP_000037562.1.
- maltopentaose + hydrogenphosphate <-> D-Glucose 1-phosphate + Maltotetraose in the cytosol. Maltodextrin phosphorylase (maltopentaose) (EC 2.4.1.1), encoded by EC24168_RS10455 or WP_000081909.1.
- Maltohexaose + hydrogenphosphate <-> D-Glucose 1-phosphate + maltopentaose in the cytosol. Maltodextrin phosphorylase (maltohexaose) (EC 2.4.1.1), encoded by WP_000081909.1 or EC24168_RS10455.
- maltoheptaose + hydrogenphosphate <-> D-Glucose 1-phosphate + Maltohexaose in the cytosol. Maltodextrin phosphorylase (maltoheptaose) (EC 2.4.1.1), encoded by EC24168_RS10455 or WP_000081909.1.
- Maltose + Maltohexaose -> D-glucose + maltoheptaose in the cytosol. Amylomaltase (maltohexaose) (EC 2.4.1.25), encoded by EC24168_RS10460.
- Maltose + maltopentaose -> D-glucose + Maltohexaose in the cytosol. Amylomaltase (maltopentaose) (EC 2.4.1.25), encoded by EC24168_RS10460.
- Maltose + Maltotetraose -> D-glucose + maltopentaose in the cytosol. Amylomaltase (maltotetraose) (EC 2.4.1.25), encoded by EC24168_RS10460.
- Water + Maltose 6-phosphate -> D-Glucose 6-phosphate + D-glucose in the cytosol. maltose-6-phosphate hydrolase (EC 3.2.1.122), no gene assigned.
- D-Glucose 6-phosphate + UDPglucose -> proton + alpha,alpha-Trehalose 6-phosphate + UDP in the cytosol. alpha,alpha-trehalose-phosphate synthase (UDP-forming) (EC 2.4.1.15), encoded by EC24168_RS17840.
- Water + alpha,alpha-Trehalose 6-phosphate -> D-Glucose 6-phosphate + D-glucose in the cytosol. trehalose-6-phosphate hydrolase (EC 3.2.1.93), encoded by EC24168_RS06505.
- Water + alpha,alpha-Trehalose 6-phosphate -> hydrogenphosphate + Trehalose in the cytosol. trehalose-phosphatase (EC 3.1.3.12), encoded by EC24168_RS17835.
- Trehalose <-> Maltose in the cytosol. maltose trehalose isomerase (EC 5.4.99.16), encoded by EC24168_RS12925 or WP_000073223.1.
- Maltose + maltotriose -> D-glucose + Maltotetraose in the cytosol. Amylomaltase (maltotriose) (EC 2.4.1.25), encoded by EC24168_RS10460.
- Water + Maltose -> 2 D-glucose in the cytosol. Alpha-Glucosidase (EC 3.2.1.20), encoded by (WP_000380844.1 or WP_000695487.1) or EC24168_RS20840.
- Acetyl-CoA + Maltose <-> Acetyl-maltose + Coenzyme A in the cytosol. maltose O-acetyltransferase (EC 2.3.1.79), encoded by WP_000102564.1 or EC24168_RS20565.
- Water + Trehalose -> 2 D-glucose in the cytosol. Alpha, Alpha-Trehalase (EC 3.2.1.28), encoded by WP_000934216.1 or EC24168_RS09970 or (EC24168_RS19185 or WP_000945878.1).
- Water + UDPglucose -> D-Glucose 1-phosphate + 2 proton + UMP in the cytosol. UDPglucose Pyrophosphohydrolase (EC 3.6.1.45, 3.6.1.8, 3.6.1.9), encoded by EC24168_RS20465.

Subsystem: Starch and sucrose metabolism